Pathway: Biosynthesis of cofactors - Microbacterium phosphatis
KEGG pathway mphs01240
Organism: Microbacterium phosphatis (Prokaryotes > Bacteria > Actinomycetota > Microbacterium)
The steps and any description are KEGG's general ones. This genome's genes are matched to them by orthology.
Only part of this genome's gene assignments is listed here.
Class: Pathway map

Reactions
* L-Glutamate => L-Glutamyl-tRNA(Glu). tRNA(Glu) + L-Glutamate + ATP <=> L-Glutamyl-tRNA(Glu) + Diphosphate + AMP (R05578, EC 6.1.1.17). Catalysed by glutamyl-tRNA synthetase: gltX (ACOKGD_06000).
* GTP => 2,5-Diamino-6-(5-phospho-D-ribosylamino)pyrimidin-4(3H)-one. GTP + 4 H2O <=> Formate + 2,5-Diamino-6-(5-phospho-D-ribosylamino)pyrimidin-4(3H)-one + 2 Orthophosphate (R00425, EC 3.5.4.25). Catalysed by 3,4-dihydroxy 2-butanone 4-phosphate synthase / GTP cyclohydrolase II: ribA (ACOKGD_11215).
* D-Ribulose 5-phosphate => L-3,4-Dihydroxybutan-2-one 4-phosphate. D-Ribulose 5-phosphate <=> L-3,4-Dihydroxybutan-2-one 4-phosphate + Formate (R07281, EC 4.1.99.12). Catalysed by 3,4-dihydroxy 2-butanone 4-phosphate synthase / GTP cyclohydrolase II: ribA.
* Thiamin monophosphate => Thiamin diphosphate. ATP + Thiamin monophosphate <=> ADP + Thiamin diphosphate (R00617, EC 2.7.4.16). Catalysed by thiamine-monophosphate kinase: thiL (ACOKGD_06120).
* Orotate + 5-Phospho-alpha-D-ribose 1-diphosphate => Orotidine 5'-phosphate. Orotidine 5'-phosphate + Diphosphate <=> Orotate + 5-Phospho-alpha-D-ribose 1-diphosphate (R01870, EC 2.4.2.10). Catalysed by orotate phosphoribosyltransferase: pyrE (ACOKGD_14780).
* (2S)-Lactyl-2-diphospho-5'-guanosine + 7,8-Didemethyl-8-hydroxy-5-deazariboflavin => Coenzyme F420-0. 7,8-Didemethyl-8-hydroxy-5-deazariboflavin + (2S)-Lactyl-2-diphospho-5'-guanosine <=> Coenzyme F420-0 + GMP (R09398, EC 2.7.8.28). Catalysed by LPPG:FO 2-phospho-L-lactate transferase: cofD (ACOKGD_06170).
* D-Ribose 5-phosphate + D-Glyceraldehyde 3-phosphate + L-Glutamine => Pyridoxal phosphate. D-Ribose 5-phosphate + D-Glyceraldehyde 3-phosphate + L-Glutamine <=> Pyridoxal phosphate + L-Glutamate + 3 H2O + Orthophosphate (R10089, EC 4.3.3.6). Catalysed by pyridoxal 5'-phosphate synthase pdxS subunit: pdxS (ACOKGD_08185).
* Enzyme N6-(dihydrolipoyl)lysine <=> Enzyme N6-(lipoyl)lysine. Enzyme N6-(dihydrolipoyl)lysine + NAD+ <=> Enzyme N6-(lipoyl)lysine + NADH + H+ (R07618, EC 1.8.1.4). Catalysed by dihydrolipoyl dehydrogenase: lpdA (ACOKGD_05455), lpdA (ACOKGD_08445).
* L-Methionine => S-Adenosyl-L-methionine. Orthophosphate + Diphosphate + S-Adenosyl-L-methionine <=> ATP + L-Methionine + H2O (R00177, EC 2.5.1.6). Catalysed by S-adenosylmethionine synthetase: metK (ACOKGD_07985).
